Threonine and Lysine Metabolism in an organism or community that the file does not name
Subsystem of B_thetaiotaomicron (behzadk/ParaGEM), a genome-scale metabolic model of an organism or community that the file does not name. It holds 12 reactions and 12 genes.
The model file names no subsystems; reactions are grouped by the subsystem or pathway that their identifiers have in BiGG, VMH, KEGG or MetaCyc, so a group may be only a fragment of its pathway.

1. Aspartate kinase, EC 2.7.2.4
   L-Aspartate + ATP ⇌ 4-Phospho-L-aspartate + ADP  (cytosol)
   Genes: AAO76482_1 or AAO77510_1

2. Aspartate-semialdehyde dehydrogenase, EC 1.2.1.11
   L-Aspartate 4-semialdehyde + NADP+ + Phosphate ⇌ 4-Phospho-L-aspartate + H+ + NADPH  (cytosol)
   Genes: AAO78741_1

3. L-allo-threonine dehydrogenase, EC 1.1.1.381
   L-Allo-threonine + NADP+ ⇌ L-2-Amino-3-oxobutanoate + H+ + NADPH  (cytosol)
   Genes: AAO75516_1

4. Homoserine dehydrogenase (NADPH), EC 1.1.1.3
   L-Homoserine + NADP+ ⇌ L-Aspartate 4-semialdehyde + H+ + NADPH  (cytosol)
   Genes: AAO77510_1

5. Dihydrodipicolinate synthase
   L-Aspartate 4-semialdehyde + Pyruvate → 2,3-Dihydrodipicolinate + H+ + 2 H2O  (cytosol)
   Genes: AAO76002_1 or AAO77920_1

6. Dihydrodipicolinate reductase (NADPH), EC 1.3.1.26
   2,3-Dihydrodipicolinate + H+ + NADPH → NADP+ + 2,3,4,5-Tetrahydrodipicolinate  (cytosol)
   Genes: AAO78426_1

7. Tetrahydrodipicolinate succinylase, EC 2.3.1.117
   H2O + Succinyl-CoA + 2,3,4,5-Tetrahydrodipicolinate → CoA + N-Succinyl-2-L-amino-6-oxoheptanedioate  (cytosol)

8. Succinyldiaminopimelate transaminase, EC 2.6.1.17
   2-Oxoglutarate + N-Succinyl-LL-2,6-diaminoheptanedioate ⇌ L-Glutamate + N-Succinyl-2-L-amino-6-oxoheptanedioate  (cytosol)
   Genes: AAO79040_1

9. Succinyl-diaminopimelate desuccinylase, EC 3.5.1.18
   H2O + N-Succinyl-LL-2,6-diaminoheptanedioate → LL-2,6-Diaminoheptanedioate + Succinate  (cytosol)
   Genes: AAO78655_1

10. Diaminopimelate epimerase, EC 5.1.1.7
   LL-2,6-Diaminoheptanedioate ⇌ Meso-2,6-Diaminoheptanedioate  (cytosol)
   Genes: AAO75655_1

11. Diaminopimelate decarboxylase, EC 4.1.1.20
   Meso-2,6-Diaminoheptanedioate + H+ → CO2 + L-Lysine  (cytosol)
   Genes: AAO76481_1

12. Threonine synthase, EC 4.2.3.1
   H2O + O-Phospho-L-homoserine → Phosphate + L-Threonine  (cytosol)
   Genes: AAO77508_1